Gut microbiome atlas model msp_1788: Glycine, serine and threonine metabolism
Organism: Lachnoanaerobaculum saburreum 2 (metagenomic species pangenome msp_1788)
13 reactions.
The model file names no subsystems; reactions are grouped by the subsystem or pathway that their identifiers have in BiGG, VMH, KEGG or MetaCyc, so a group may be only a fragment of its pathway.

- ATP + L-Aspartate + H+ <=> ADP + 4-Phospho-L-aspartate in the cytosol. ATP:L-aspartate 4-phosphotransferase (EC 2.7.2.4), no gene assigned.
- NADP + Phosphate + L-Aspartate4-semialdehyde <=> NADPH + 4-Phospho-L-aspartate in the cytosol. L-Aspartate-4-semialdehyde:NADP+ oxidoreductase (phosphorylating) (EC 1.2.1.11), no gene assigned.
- H2O + O-Phospho-L-homoserine => Phosphate + H+ + L-Threonine in the cytosol. O-Phospho-L-homoserine phospho-lyase (adding water) (EC 4.2.3.1, 4.2.99.2), no gene assigned.
- L-Threonine => NH3 + 2-Oxobutyrate in the cytosol. L-threonine ammonia-lyase (EC 4.3.1.19), no gene assigned.
- 2-Oxoglutarate + phosphoserine <=> L-Glutamate + 3-Phosphonooxypyruvate in the cytosol. 3-Phosphoserine:2-oxoglutarate aminotransferase (EC 2.6.1.52), no gene assigned.
- NADH + H+ + 3-Phosphonooxypyruvate => NAD + 3-Phosphoglycerate in the cytosol. 3-Phospho-D-glycerate:NAD+ 2-oxidoreductase (EC 1.1.1.95), no gene assigned.
- L-Allothreonine => Glycine + Acetaldehyde in the cytosol. L-Allothreonine acetaldehyde-lyase (EC 4.1.2.5), no gene assigned.
- Glycine + Acetaldehyde => L-Threonine in the cytosol. L-Threonine acetaldehyde-lyase (EC 4.1.2.5), no gene assigned.
- H2O + Glycine + 5-10-Methylenetetrahydrofolate <=> L-Serine + Tetrahydrofolate in the cytosol. 5,10-Methylenetetrahydrofolate:glycine hydroxymethyltransferase (EC 2.1.2.1), no gene assigned.
- L-Serine => NH3 + Pyruvate in the cytosol. L-serine ammonia-lyase (EC 4.2.1.13, 4.3.1.15, 4.3.1.17, 4.3.1.19), no gene assigned.
- L-Serine + Indoleglycerol phosphate => H2O + L-Tryptophan + Glyceraldehyde3-phosphate in the cytosol. L-Serine hydro-lyase (adding indoleglycerol-phosphate) (EC 4.2.1.20), no gene assigned.
- L-Serine + CDP-diacylglycerol => CMP + H+ + ps_BS in the cytosol. CDPdiacylglycerol:L-serine 3-O-phosphatidyltransferase (EC 2.7.8.8), no gene assigned.
- H+ + L-2,4-Diaminobutyrate => CO2 + 1,3-Propanediamine in the cytosol. L-2,4-diaminobutanoate carboxy-lyase (EC 4.1.1.86), no gene assigned.